One subsystem of Path2Models BMID000000142119, a genome-scale metabolic model of Leptolyngbya sp. PCC 7376: 1 reaction and 3 genes.
The model assigns no subsystems; reactions are grouped by the KEGG pathway of their KEGG reaction, so a group may be only a fragment of its pathway. Arrows are two-way because the pipeline did not curate directions.

reaction | equation | compartment | EC | gene rule | PMID
Urea amidohydrolase | 2 H(+) + urea + H2O <-> CO(2) + 2 NH4(+) | intracellular | 3.5.1.5 | Lepto7376_0258 or Lepto7376_0263 or Lepto7376_0264 | -

Subsystem: Atrazine degradation